One subsystem of Path2Models BMID000000142046, a genome-scale metabolic model of Desulfosporosinus orientis (strain ATCC 19365 / DSM 765 / NCIMB 8382 / VKM B-1628): 41 reactions and 52 genes.
The model assigns no subsystems; reactions are grouped by the KEGG pathway of their KEGG reaction, so a group may be only a fragment of its pathway. Arrows are two-way because the pipeline did not curate directions.

reaction | equation | compartment | EC | gene rule | PMID
UDP-glucose 4-epimerase | UDP-D-glucose(2-) <-> UDP-alpha-D-galactose | intracellular | 5.1.3.2 | Desor_3607 or MetaCyc_GHQZ_3601_MONOMER | -
UTP:alpha-D-galactose-1-phosphate uridylyltransferase | H(+) + diphosphate(3-) + UDP-alpha-D-galactose <-> H(+) + UTP (3-) + alpha-D-galactose 1-phosphate(2-) | intracellular | 2.7.7.10 | MetaCyc_GHQZ_5099_MONOMER | -
UTP:alpha-D-glucose-1-phosphate uridylyltransferase | H(+) + diphosphate(3-) + UDP-D-glucose(2-) <-> H(+) + UTP (3-) + alpha-D-glucose 1-phosphate(2-) | intracellular | 2.7.7.9 | Desor_3603 or Desor_5344 or MetaCyc_GHQZ_3597_MONOMER or MetaCyc_GHQZ_5099_MONOMER or MetaCyc_GHQZ_5334_MONOMER | -
alpha-D-Glucose 1-phosphate 1,6-phosphomutase | alpha-D-glucose 6-phosphate(2-) <-> alpha-D-glucose 1-phosphate(2-) | intracellular | 5.4.2.10, 5.4.2.2, 5.4.2.5, 5.4.2.6, 5.4.2.8 | Desor_3292 or MetaCyc_GHQZ_3287_MONOMER | -
ATP:alpha-D-glucose-1-phosphate adenylyltransferase | H(+) + ATP + alpha-D-glucose 1-phosphate(2-) <-> diphosphate(3-) + ADP-D-glucose | intracellular | 2.7.7.27 | Desor_2277 or Desor_2278 or MetaCyc_GHQZ_2272_MONOMER or MetaCyc_GHQZ_2273_MONOMER | -
UTP:N-acetyl-alpha-D-glucosamine-1-phosphate uridylyltransferase | H(+) + diphosphate(3-) + UDP-N-acetyl-alpha-D-glucosamine(2-) <-> H(+) + UTP (3-) + N-acetyl-alpha-D-glucosamine 1-phosphate(2-) | intracellular | 2.7.7.23 | Desor_0057 or MetaCyc_GHQZ_57_MONOMER | -
Acetyl-CoA:D-glucosamine-1-phosphate N-acetyltransferase | H(+) + CoA + N-acetyl-alpha-D-glucosamine 1-phosphate(2-) <-> acetyl-CoA(4-) + alpha-D-glucosamine 1-phosphate(1-) | intracellular | 2.3.1.157 | Desor_0057 or MetaCyc_GHQZ_57_MONOMER | -
acetyl-CoA:UDP-4-amino-4,6-dideoxy-N-acetyl-beta-L-altrosamine 4-N-acetyltransferase | H(+) + CoA + UDP-2,4-diacetamido-2,4,6-trideoxy-beta-L-altrose <-> acetyl-CoA(4-) + UDP-4-amino-4,6-dideoxy-N-acetyl-beta-L-altrosamine | intracellular | 2.3.1.202 | - | -
UDP-4-amino-4,6-dideoxy-N-acetyl-beta-L-altrosamine:2-oxoglutarate aminotransferase | 2-oxoglutarate + UDP-4-amino-4,6-dideoxy-N-acetyl-beta-L-altrosamine <-> UDP-2-acetamido-2,6-dideoxy-beta-L-arabino-hex-4-ulose + L-glutamate | intracellular | 2.6.1.92 | MetaCyc_GHQZ_4893_MONOMER | -
UDP-N-acetylglucosamine hydro-lyase (inverting; UDP-2-acetamido-2,6-dideoxy-beta-L-arabino-hexos-4-ulose-forming) | UDP-N-acetyl-alpha-D-glucosamine(2-) <-> UDP-2-acetamido-2,6-dideoxy-beta-L-arabino-hex-4-ulose + H2O | intracellular | 4.2.1.115 | MetaCyc_GHQZ_4899_MONOMER | -
L-glutamine:D-fructose-6-phosphate isomerase (deaminating) | L-glutamine zwitterion + beta-D-fructofuranose 6-phosphate(2-) <-> 2-ammonio-2-deoxy-D-glucopyranose 6-phosphate(1-) + L-glutamate | intracellular | 2.6.1.16 | Desor_0370 or MetaCyc_GHQZ_369_MONOMER | -
D-Glucosamine 1-phosphate 1,6-phosphomutase | alpha-D-glucosamine 1-phosphate(1-) <-> 2-ammonio-2-deoxy-D-glucopyranose 6-phosphate(1-) | intracellular | 5.4.2.10, 5.4.2.2 | Desor_0369 or MetaCyc_GHQZ_368_MONOMER | -
ATP:D-glucosamine 6-phosphotransferase | H(+) + 2-ammonio-2-deoxy-D-glucopyranose 6-phosphate(1-) + ADP <-> ATP + 2-ammonio-2-deoxy-D-glucopyranose | intracellular | 2.7.1.1, 2.7.1.59, 2.7.1.8 | Desor_4530 | -
D-glucosamine-6-phosphate aminohydrolase (ketol isomerizing) | H2O + 2-ammonio-2-deoxy-D-glucopyranose 6-phosphate(1-) <-> NH4(+) + beta-D-fructofuranose 6-phosphate(2-) | intracellular | 3.5.99.6 | Desor_0370 | -
alpha-D-Glucose 6-phosphate ketol-isomerase | beta-D-fructofuranose 6-phosphate(2-) <-> alpha-D-glucose 6-phosphate(2-) | intracellular | 5.3.1.9 | Desor_3356 or MetaCyc_GHQZ_3351_MONOMER | -
ATP:alpha-D-glucose 6-phosphotransferase | H(+) + alpha-D-glucose 6-phosphate(2-) + ADP <-> ATP + alpha-D-glucose | intracellular | 2.7.1.1, 2.7.1.2 | Desor_4530 or MetaCyc_GHQZ_4521_MONOMER | -
Polyphosphate:D-glucose 6-phosphotransferase | an oligophosphate + alpha-D-glucose <-> an oligophosphate + alpha-D-glucose 6-phosphate(2-) | intracellular | 2.7.1.63 | Desor_4530 | -
ATP:D-fructose 6-phosphotransferase | H(+) + ADP + beta-D-fructofuranose 6-phosphate(2-) <-> beta-D-fructofuranose + ATP | intracellular | 2.7.1.1, 2.7.1.4 | Desor_4530 or MetaCyc_GHQZ_4521_MONOMER | -
D-mannose-6-phosphate aldose-ketose-isomerase | beta-D-fructofuranose 6-phosphate(2-) <-> D-mannopyranose 6-phosphate(2-) | intracellular | 5.3.1.8 | MetaCyc_GHQZ_2389_MONOMER or MetaCyc_GHQZ_2925_MONOMER or MetaCyc_GHQZ_3706_MONOMER or MetaCyc_GHQZ_4121_MONOMER | -
ATP:D-mannose 6-phosphotransferase | H(+) + D-mannopyranose 6-phosphate(2-) + ADP <-> D-mannopyranose + ATP | intracellular | 2.7.1.1, 2.7.1.7 | Desor_4530 or MetaCyc_GHQZ_4521_MONOMER | -
Protein-N(pai)-phosphohistidine:sugar N(pai)-phosphotransferase | 2 H(+) + D-mannopyranose 6-phosphate(2-) + Protein histidine <-> D-mannopyranose + Protein N(pi)-phospho-L-histidine | intracellular | 2.7.1.69 | Desor_4530 | -
D-mannose 6-phosphate 1,6-phosphomutase | alpha-D-mannose 1-phosphate(2-) <-> D-mannopyranose 6-phosphate(2-) | intracellular | 5.4.2.8 | MetaCyc_GHQZ_3287_MONOMER | -
CTP:N-acetylneuraminate cytidylyltransferase | H(+) + diphosphate(3-) + CMP-N-acetyl-beta-neuraminate <-> N-acetylneuraminate + CTP(3-) | intracellular | 2.7.7.43 | Desor_0346 | -
phosphoenolpyruvate:N-acetyl-D-mannosamine C-(1-carboxyvinyl)transferase (phosphate-hydrolysing, 2-carboxy-2-oxoethyl-forming) | H2O + N-acetyl-alpha-D-mannosamine + phosphoenolpyruvate <-> N-acetylneuraminate + phosphate | intracellular | 2.5.1.56, 4.1.3.19 | Desor_0348 | -
CTP:N-glycoloylneuraminate cytidylyltransferase | H(+) + diphosphate(3-) + CMP-N-glycoloyl-beta-neuraminate(2-) <-> N-glycoloylneuraminate + CTP(3-) | intracellular | 2.7.7.43 | Desor_0346 | -
CTP:pseudaminate cytidylyltransferase | H(+) + diphosphate(3-) + CMP-pseudaminate <-> pseudaminate + CTP(3-) | intracellular | 2.7.7.81, 2.7.7.- | - | -
phosphoenolpyruvate:2,4-bis(acetylamino)-2,4,6-trideoxy-beta-L-altropyranose transferase (phosphate-hydrolysing, 2,7-acetylamino-transfering, 2-carboxy-2-oxoethyl-forming) | H2O + 2,4-diacetamido-2,4,6-trideoxy-beta-L-altrose + phosphoenolpyruvate <-> pseudaminate + phosphate | intracellular | 2.5.1.97 | Desor_4905 or MetaCyc_GHQZ_4896_MONOMER | -
GTP:alpha-D-mannose-1-phosphate guanylyltransferase | H(+) + GTP + alpha-D-mannose 1-phosphate(2-) <-> diphosphate(3-) + GDP-alpha-D-mannose | intracellular | 2.7.7.13 | - | -
UDP-N-acetyl-D-glucosamine 2-epimerase | H2O + UDP-N-acetyl-alpha-D-glucosamine(2-) <-> H(+) + UDP + N-acetyl-alpha-D-mannosamine | intracellular | 3.2.1.-, 3.2.1.183, 5.1.3.14 | Desor_5528 or MetaCyc_GHQZ_5320_MONOMER or MetaCyc_GHQZ_5518_MONOMER | -
ATP:N-acyl-D-mannosamine 6-phosphotransferase | H(+) + N-acetyl-D-mannosamine-6-phosphate + ADP <-> ATP + N-acetyl-alpha-D-mannosamine | intracellular | 2.7.1.59, 2.7.1.60 | - | -
UDP-N-acetyl-D-glucosamine 2-epimerase | UDP-N-acetyl-alpha-D-glucosamine(2-) <-> UDP-N-acetyl-alpha-D-mannosamine | intracellular | 5.1.3.14 | Desor_5528 or MetaCyc_GHQZ_5320_MONOMER or MetaCyc_GHQZ_5518_MONOMER | -
Phosphoenolpyruvate:UDP-N-acetyl-D-glucosamine 1-carboxyvinyl-transferase | UDP-N-acetyl-alpha-D-glucosamine(2-) + phosphoenolpyruvate <-> UDP-N-acetyl-3-O-(1-carboxylatovinyl)-alpha-D-glucosamine + phosphate | intracellular | 2.5.1.7 | Desor_4815 or Desor_5516 or MetaCyc_GHQZ_4806_MONOMER or MetaCyc_GHQZ_5506_MONOMER | -
UDP-N-acetylmuramate:NADP+ oxidoreductase | H(+) + NADH(2-) + UDP-N-acetyl-3-O-(1-carboxylatovinyl)-alpha-D-glucosamine <-> UDP-N-acetyl-alpha-D-muramate + NAD(+) | intracellular | 1.1.1.158 | Desor_4816 | -
UDP-glucose:NAD+ 6-oxidoreductase | H2O + UDP-D-glucose(2-) + 2 NAD(+) <-> 3 H(+) + 2 NADH(2-) + UDP-alpha-D-glucuronate(3-) | intracellular | 1.1.1.22 | Desor_1860 | -
UDP-N-acetyl-D-glucosamine:NAD+ 6-oxidoreductase | H2O + UDP-N-acetyl-alpha-D-glucosamine(2-) + 2 NAD(+) <-> 3 H(+) + 2 NADH(2-) + UDP-N-2-acetamido-2-deoxy-alpha-D-glucuronate | intracellular | 1.1.1.136 | Desor_5338 | -
UDP-N-acetylmuramate:NADP+ oxidoreductase | H(+) + UDP-N-acetyl-3-O-(1-carboxylatovinyl)-alpha-D-glucosamine + NADPH <-> NADP(+) + UDP-N-acetyl-alpha-D-muramate | intracellular | 1.1.1.158 | Desor_4816 or MetaCyc_GHQZ_4807_MONOMER | -
2,3-diacetamido-2,3-dideoxy-alpha-D-glucuronate 2-epimerase | UDP-2,3-diacetamido-2,3-dideoxy-alpha-D-glucuronate <-> UDP-2,3-diacetamido-2,3-dideoxy-alpha-D-mannuronate | intracellular | 5.1.3.23 | Desor_5330 | -
N-Acetyl-D-glucosamine 6-phosphate 2-epimerase | N-acetyl-D-glucosamine 6-phosphate <-> N-acetyl-D-mannosamine-6-phosphate | intracellular | 5.1.3.9 | - | -
phosphoenolpyruvate:N-acetyl-D-mannosamine-6-phosphate C-(1-carboxyvinyl)transferase (phosphate-hydrolysing, 2-carboxy-2-oxoethyl-forming) | N-acetyl-D-mannosamine-6-phosphate + H2O + phosphoenolpyruvate <-> N-acetylneuraminate-9-phosphate + phosphate | intracellular | 2.5.1.56, 2.5.1.57 | Desor_0348 | -
Chitin amidohydrolase | H2O + chitin <-> acetate + chitosan | intracellular | 3.5.1.41 | MetaCyc_GHQZ_929_MONOMER or MetaCyc_GHQZ_2805_MONOMER or MetaCyc_GHQZ_2877_MONOMER or MetaCyc_GHQZ_3365_MONOMER or MetaCyc_GHQZ_3968_MONOMER or MetaCyc_GHQZ_4608_MONOMER or MetaCyc_GHQZ_5468_MONOMER | -
UDP-2,4-bis(acetamido)-2,4,6-trideoxy-beta-L-altropyranose hydrolase | H2O + UDP-2,4-diacetamido-2,4,6-trideoxy-beta-L-altrose <-> H(+) + UDP + 2,4-diacetamido-2,4,6-trideoxy-beta-L-altrose | intracellular | 3.6.1.57 | - | -

Subsystem: Amino sugar and nucleotide sugar metabolism